Path2Models BMID000000142176: Benzoate degradation
Organism: Gardnerella vaginalis (strain HMP9231)
2 reactions and 2 genes.
The model assigns no subsystems; reactions are grouped by the KEGG pathway of their KEGG reaction, so a group may be only a fragment of its pathway. Arrows are two-way because the pipeline did not curate directions.

1. Acetyl-CoA:acetyl-CoA C-acetyltransferase (MNXR341_i), EC 2.3.1.16, 2.3.1.9
   CoA + acetoacetyl-CoA(4-) <=> 2 acetyl-CoA(4-)  (intracellular)
   Genes: HMPREF9231_0432

2. acetaldehyde:NAD+ oxidoreductase (CoA-acetylating) (MNXR353_i), EC 1.2.1.10
   H(+) + NADH(2-) + acetyl-CoA(4-) <=> CoA + acetaldehyde + NAD(+)  (intracellular)
   Genes: HMPREF9231_0240